KBase model GCF_001583415.1: Cysteine and methionine metabolism
Organism: Mycolicibacterium phlei
12 reactions and 15 genes.
The model file names no subsystems; reactions are grouped by the subsystem or pathway that their identifiers have in BiGG, VMH, KEGG or MetaCyc, so a group may be only a fragment of its pathway.

- Phosphate + 5-Methylthioadenosine <-> Adenine + methylthioribose-1-phosphate in the cytosol. S-methyl-5'-thioadenosine:phosphate S-methyl-5-thio-alpha-D-ribosyl-transferase (EC 2.4.2.28), encoded by MPHLCCUG_RS21805. KEGG R01402.
- Acetyl-CoA + L-Homoserine -> CoA + O-Acetyl-L-homoserine in the cytosol. Acetyl-CoA:L-homoserine O-acetyltransferase (EC 2.3.1.31), encoded by MPHLCCUG_RS05375 and MPHLCCUG_RS07275. KEGG R01776.
- H2S2O3 + O-Acetyl-L-homoserine + trdrd -> Acetate + H+ + Sulfite + Homocysteine + trdox in the cytosol. O-acetyl-L-homoserine acetate-lyase (L-homocysteine forming), encoded by MPHLCCUG_RS22820 and MPHLCCUG_RS07280. KEGG R02026.
- Homocysteine + 5-Methyltetrahydropteroyltri-L-glutamate <-> L-Methionine + Tetrahydropteroyltri-L-glutamate in the cytosol. 5-Methyltetrahydropteroyltri-L-glutamate:L-homocysteine S-methyltransferase (EC 2.1.1.14), encoded by MPHLCCUG_RS02745. KEGG R04405.
- H2O + ATP + L-Methionine -> Phosphate + PPi + S-Adenosyl-L-methionine + H+ in the cytosol. ATP:L-methionine S-adenosyltransferase (EC 2.5.1.6), encoded by MPHLCCUG_RS14365. KEGG R00177.
- H2O + L-Methionine + trdox <-> L-Methionine S-oxide + trdrd in the cytosol. L-methionine:oxidized-thioredoxin S-oxidoreductase (EC 1.8.4.13, 1.8.4.14), encoded by MPHLCCUG_RS00640. KEGG R02025.
- L-Glutamate + 4-methylthio 2-oxobutyrate <-> 2-Oxoglutarate + L-Methionine in the cytosol. 2-keto-4-methylthiobutyrate transamination (EC 2.6.1.5, 2.6.1.57), encoded by MPHLCCUG_RS03740. KEGG R07396.
- Homocysteine + 5-Methyltetrahydrofolate <-> L-Methionine + Tetrahydrofolate in the cytosol. 5-Methyltetrahydrofolate:L-homocysteine S-methyltransferase (EC 2.1.1.13), encoded by MPHLCCUG_RS15920 and MPHLCCUG_RS23545. KEGG R00946.
- H2S + O-Acetyl-L-homoserine -> Acetate + Homocysteine in the cytosol. O-acetyl-L-homoserine:hydrogen sulfide S-(3-amino-3-carboxypropyl)transferase (EC 2.5.1.49, 4.2.99.10), encoded by MPHLCCUG_RS07280 and MPHLCCUG_RS22820. KEGG R01287.
- H2S + O-Acetyl-L-serine -> Acetate + L-Cysteine in the cytosol. O3-acetyl-L-serine:hydrogen-sulfide 2-amino-2-carboxyethyltransferase (EC 2.5.1.47, 2.5.1.65), encoded by MPHLCCUG_RS18995 and MPHLCCUG_RS01895. KEGG R00897.
- H2O + L-Cysteine -> NH3 + Pyruvate + H+ + H2S in the cytosol. L-Cysteine hydrogen-sulfide-lyase (deaminating; pyruvate-forming) (EC 4.1.99.1, 4.4.1.1, 4.4.1.28), encoded by MPHLCCUG_RS20855 and MPHLCCUG_RS10105. KEGG R00782.
- H2S + O-Succinyl-L-homoserine -> Succinate + Homocysteine in the cytosol. O4-succinyl-L-homoserine:hydrogen sulfide S-(3-amino-3-carboxypropyl)transferase (EC 2.5.1.-, 2.5.1.48), encoded by MPHLCCUG_RS07280 and MPHLCCUG_RS22820. KEGG R01288.

Genes: MPHLCCUG_RS18995, MPHLCCUG_RS01895, MPHLCCUG_RS21805, MPHLCCUG_RS07280, MPHLCCUG_RS22820, MPHLCCUG_RS02745, MPHLCCUG_RS20855, MPHLCCUG_RS10105, MPHLCCUG_RS14365, MPHLCCUG_RS00640, MPHLCCUG_RS05375, MPHLCCUG_RS07275, MPHLCCUG_RS03740, MPHLCCUG_RS15920, MPHLCCUG_RS23545